Path2Models BMID000000140277: alpha-Linolenic acid metabolism
Organism: Streptomyces violaceusniger Tu 4113
11 reactions and 25 genes.
The model assigns no subsystems; reactions are grouped by the KEGG pathway of their KEGG reaction, so a group may be only a fragment of its pathway. Arrows are two-way because the pipeline did not curate directions.

1. R07896, EC 1.3.3.6
   FADH2 + OPC4-trans-2-enoyl-CoA <-> OPC4-CoA + FAD  (intracellular)
   Genes: Strvi_0232

2. R07895, EC 2.3.1.16
   CoA + OPC6-3-ketoacyl-CoA <-> acetyl-CoA(4-) + OPC4-CoA  (intracellular)
   Genes: Strvi_2296

3. R07899, EC 2.3.1.16
   CoA + OPC4-3-ketoacyl-CoA <-> acetyl-CoA(4-) + jasmonoyl-CoA  (intracellular)
   Genes: Strvi_2296

4. R07902, EC 3.1.2.20, 3.2.1.-
   H2O + jasmonoyl-CoA <-> H(+) + CoA + (+)-7-iso-jasmonate  (intracellular)
   Genes: MetaCyc_GHK6_3912_MONOMER or MetaCyc_GHK6_5835_MONOMER or MetaCyc_GHK6_7902_MONOMER

5. R07891, EC 2.3.1.16
   CoA + OPC8-3-ketoacyl-CoA <-> acetyl-CoA(4-) + OPC6-CoA  (intracellular)
   Genes: Strvi_2296

6. R07892, EC 1.3.3.6
   FADH2 + OPC6-trans-2-enoyl-CoA <-> OPC6-CoA + FAD  (intracellular)
   Genes: Strvi_0232

7. R07888, EC 1.3.3.6
   FADH2 + OPC8-trans-2-enoyl-CoA <-> OPC8-CoA + FAD  (intracellular)
   Genes: Strvi_0232

8. R07897, EC 4.2.1.17, 4.2.1.74
   H2O + OPC4-trans-2-enoyl-CoA <-> OPC4-3-hydroxyacyl-CoA  (intracellular)
   Genes: MetaCyc_GHK6_748_MONOMER or MetaCyc_GHK6_763_MONOMER or MetaCyc_GHK6_1236_MONOMER or MetaCyc_GHK6_1570_MONOMER or MetaCyc_GHK6_2334_MONOMER or MetaCyc_GHK6_2627_MONOMER or MetaCyc_GHK6_3123_MONOMER or MetaCyc_GHK6_3131_MONOMER or MetaCyc_GHK6_3618_MONOMER or MetaCyc_GHK6_3876_MONOMER or MetaCyc_GHK6_4146_MONOMER or MetaCyc_GHK6_4693_MONOMER or MetaCyc_GHK6_5341_MONOMER or MetaCyc_GHK6_5550_MONOMER or MetaCyc_GHK6_5842_MONOMER or MetaCyc_GHK6_6073_MONOMER or MetaCyc_GHK6_6731_MONOMER or MetaCyc_GHK6_8344_MONOMER or MetaCyc_GHK6_8531_MONOMER

9. R07889, EC 4.2.1.17, 4.2.1.74
   H2O + OPC8-trans-2-enoyl-CoA <-> OPC8-3-hydroxyacyl-CoA  (intracellular)
   Genes: MetaCyc_GHK6_748_MONOMER or MetaCyc_GHK6_763_MONOMER or MetaCyc_GHK6_1236_MONOMER or MetaCyc_GHK6_1570_MONOMER or MetaCyc_GHK6_2334_MONOMER or MetaCyc_GHK6_2627_MONOMER or MetaCyc_GHK6_3123_MONOMER or MetaCyc_GHK6_3131_MONOMER or MetaCyc_GHK6_3618_MONOMER or MetaCyc_GHK6_3876_MONOMER or MetaCyc_GHK6_4146_MONOMER or MetaCyc_GHK6_4693_MONOMER or MetaCyc_GHK6_5341_MONOMER or MetaCyc_GHK6_5550_MONOMER or MetaCyc_GHK6_5842_MONOMER or MetaCyc_GHK6_6073_MONOMER or MetaCyc_GHK6_6731_MONOMER or MetaCyc_GHK6_8344_MONOMER or MetaCyc_GHK6_8531_MONOMER

10. R07893, EC 4.2.1.17, 4.2.1.74
   H2O + OPC6-trans-2-enoyl-CoA <-> OPC6-3-hydroxyacyl-CoA  (intracellular)
   Genes: MetaCyc_GHK6_748_MONOMER or MetaCyc_GHK6_763_MONOMER or MetaCyc_GHK6_1236_MONOMER or MetaCyc_GHK6_1570_MONOMER or MetaCyc_GHK6_2334_MONOMER or MetaCyc_GHK6_2627_MONOMER or MetaCyc_GHK6_3123_MONOMER or MetaCyc_GHK6_3131_MONOMER or MetaCyc_GHK6_3618_MONOMER or MetaCyc_GHK6_3876_MONOMER or MetaCyc_GHK6_4146_MONOMER or MetaCyc_GHK6_4693_MONOMER or MetaCyc_GHK6_5341_MONOMER or MetaCyc_GHK6_5550_MONOMER or MetaCyc_GHK6_5842_MONOMER or MetaCyc_GHK6_6073_MONOMER or MetaCyc_GHK6_6731_MONOMER or MetaCyc_GHK6_8344_MONOMER or MetaCyc_GHK6_8531_MONOMER

11. R07859, EC 3.1.1.4
   alpha-linolenate + 1-acylglycerophosphocholine <-> a 1,2-diacyl-sn-glycero-3-phosphocholine + H2O  (intracellular)
   Genes: MetaCyc_GHK6_8987_MONOMER

Genes: Strvi_0232, Strvi_2296, MetaCyc_GHK6_748_MONOMER, MetaCyc_GHK6_763_MONOMER, MetaCyc_GHK6_1236_MONOMER, MetaCyc_GHK6_1570_MONOMER, MetaCyc_GHK6_2334_MONOMER, MetaCyc_GHK6_2627_MONOMER, MetaCyc_GHK6_3123_MONOMER, MetaCyc_GHK6_3131_MONOMER, MetaCyc_GHK6_3618_MONOMER, MetaCyc_GHK6_3876_MONOMER, MetaCyc_GHK6_4146_MONOMER, MetaCyc_GHK6_4693_MONOMER, MetaCyc_GHK6_5341_MONOMER, MetaCyc_GHK6_5550_MONOMER, MetaCyc_GHK6_5842_MONOMER, MetaCyc_GHK6_6073_MONOMER, MetaCyc_GHK6_6731_MONOMER, MetaCyc_GHK6_8344_MONOMER, MetaCyc_GHK6_8531_MONOMER, MetaCyc_GHK6_8987_MONOMER, MetaCyc_GHK6_3912_MONOMER, MetaCyc_GHK6_5835_MONOMER, MetaCyc_GHK6_7902_MONOMER